KBase model GCF_000011705.1: D-Glutamine and D-glutamate metabolism
Organism: Burkholderia mallei ATCC 23344
3 reactions and 3 genes.
The model file names no subsystems; reactions are grouped by the subsystem or pathway that their identifiers have in BiGG, VMH, KEGG or MetaCyc, so a group may be only a fragment of its pathway.

- ATP + L-Alanine + UDP-MurNAc → ADP + Phosphate + H+ + UDP-N-acetylmuramoyl-L-alanine in the cytosol. UDP-N-acetylmuramate:L-alanine ligase (ADP-forming) (EC 6.3.2.8), encoded by BMA2550.
- ATP + D-Glutamate + UDP-N-acetylmuramoyl-L-alanine → ADP + Phosphate + H+ + UDP-N-acetylmuramoyl-L-alanyl-D-glutamate in the cytosol. UDP-N-acetylmuramoyl-L-alanine:D-glutamate ligase(ADP-forming) (EC 6.3.2.9), encoded by BMA2553.
- L-Glutamate ⇌ D-Glutamate in the cytosol. glutamate racemase (EC 5.1.1.3), encoded by BMAA1799.